Pathway: Microbial metabolism in diverse environments - Chlorobium limicola
KEGG pathway cli01120
Organism: Chlorobium limicola (Prokaryotes > Bacteria > Chlorobiota > Chlorobium)
Genes are placed on KEGG's reference pathway by orthology. The organism may not use every step.
Class: Pathway map

[Reductive citrate cycle (Arnon-Buchanan cycle) (module M00173, complete in this genome)]
Step 1: Acetyl-CoA <=> Pyruvate. 2 Reduced ferredoxin + Acetyl-CoA + CO2 + 2 H+ <=> 2 Oxidized ferredoxin + Pyruvate + CoA (R01196, EC 1.2.7.1, 1.2.7.11). Catalysed by 2-oxoglutarate/2-oxoacid ferredoxin oxidoreductase subunit alpha: Clim_0204, Clim_1123; 2-oxoglutarate/2-oxoacid ferredoxin oxidoreductase subunit beta: Clim_0203, Clim_1124; pyruvate-ferredoxin/flavodoxin oxidoreductase: Clim_0618. Alternatively: Pyruvate + CoA + Oxidized flavodoxin <=> Acetyl-CoA + CO2 + Reduced flavodoxin (R10866, EC 1.2.8.1). Catalysed by pyruvate-ferredoxin/flavodoxin oxidoreductase: Clim_0618.
Step 2: Pyruvate <=> Phosphoenolpyruvate. ATP + Pyruvate + Orthophosphate <=> AMP + Phosphoenolpyruvate + Diphosphate (R00206, EC 2.7.9.1). Catalysed by pyruvate, orthophosphate dikinase: Clim_0457.
Step 3: Phosphoenolpyruvate <=> Oxaloacetate. Orthophosphate + Oxaloacetate <=> H2O + Phosphoenolpyruvate + CO2 (R00345, EC 4.1.1.31). Catalysed by phosphoenolpyruvate carboxylase: Clim_0606.
Alternative to steps 2-3: Pyruvate <=> Oxaloacetate. ATP + Pyruvate + HCO3- <=> ADP + Orthophosphate + Oxaloacetate (R00344, EC 6.4.1.1). Catalysed by pyruvate carboxylase: Clim_1376; pyruvate carboxylase subunit B: Clim_0808.
Step 4: Oxaloacetate <=> (S)-Malate. (S)-Malate + NAD+ <=> Oxaloacetate + NADH + H+ (R00342, EC 1.1.1.37). Catalysed by malate dehydrogenase: Clim_1713.
Step 5: (S)-Malate <=> Fumarate. (S)-Malate <=> Fumarate + H2O (R01082, EC 4.2.1.2). Catalysed by fumarate hydratase, class I: Clim_0804; fumarate hydratase, class II: Clim_0795.
Step 6: Fumarate <=> Succinate. Quinone + Succinate <=> Hydroquinone + Fumarate (R02164, EC 1.3.5.1). Catalysed by succinate dehydrogenase flavoprotein subunit: Clim_2344, Clim_2442; succinate dehydrogenase iron-sulfur subunit: Clim_2343, Clim_2441; succinate dehydrogenase cytochrome b subunit: Clim_2342, Clim_2443.
Step 7: Succinate <=> Succinyl-CoA. ATP + Succinate + CoA <=> ADP + Orthophosphate + Succinyl-CoA (R00405, EC 6.2.1.5). Catalysed by succinyl-CoA synthetase alpha subunit: Clim_0333; succinyl-CoA synthetase beta subunit: Clim_1943.
Step 8: Succinyl-CoA <=> 2-Oxoglutarate. 2 Reduced ferredoxin + Succinyl-CoA + CO2 + 2 H+ <=> 2 Oxidized ferredoxin + 2-Oxoglutarate + CoA (R01197, EC 1.2.7.11, 1.2.7.3). Catalysed by 2-oxoglutarate/2-oxoacid ferredoxin oxidoreductase subunit alpha: Clim_0204, Clim_1123; 2-oxoglutarate/2-oxoacid ferredoxin oxidoreductase subunit beta: Clim_0203, Clim_1124.
Step 9: 2-Oxoglutarate <=> Isocitrate. Isocitrate + NADP+ <=> 2-Oxoglutarate + CO2 + NADPH + H+ (R00267, EC 1.1.1.42). Catalysed by isocitrate dehydrogenase: Clim_0553.
Step 10: Isocitrate <=> cis-Aconitate. Isocitrate <=> cis-Aconitate + H2O (R01900, EC 4.2.1.3). Catalysed by aconitate hydratase: Clim_2436; aconitate hydratase 2 / 2-methylisocitrate dehydratase: Clim_0515.
Step 11: cis-Aconitate <=> Citrate. Citrate <=> cis-Aconitate + H2O (R01325, EC 4.2.1.3). Catalysed by aconitate hydratase: Clim_2436; aconitate hydratase 2 / 2-methylisocitrate dehydratase: Clim_0515.
Step 12: Citrate <=> (3S)-Citryl-CoA. Reaction R01322. No gene is listed for this step.
Step 13: (3S)-Citryl-CoA <=> Oxaloacetate + Acetyl-CoA. Reaction R00354. No gene is listed for this step.
Alternative to steps 12-13: Citrate <=> Acetyl-CoA. ATP + Citrate + CoA <=> ADP + Orthophosphate + Acetyl-CoA + Oxaloacetate (R00352, EC 2.3.3.8). Catalysed by ATP-citrate lyase alpha-subunit: Clim_1231; ATP-citrate lyase beta-subunit: Clim_1232.

[Pentose phosphate pathway (Pentose phosphate cycle) (module M00004, complete in this genome)]
Step 1: beta-D-Glucose 6-phosphate <=> D-Glucono-1,5-lactone 6-phosphate. beta-D-Glucose 6-phosphate + NADP+ <=> D-Glucono-1,5-lactone 6-phosphate + NADPH + H+ (R02736, EC 1.1.1.363, 1.1.1.49). Catalysed by glucose-6-phosphate 1-dehydrogenase: Clim_2076. Alternatively: beta-D-Glucose 6-phosphate + NAD+ <=> D-Glucono-1,5-lactone 6-phosphate + NADH + H+ (R10907, EC 1.1.1.363). Catalysed by glucose-6-phosphate 1-dehydrogenase: Clim_2076.
Step 2: D-Glucono-1,5-lactone 6-phosphate <=> 6-Phospho-D-gluconate. D-Glucono-1,5-lactone 6-phosphate + H2O <=> 6-Phospho-D-gluconate (R02035, EC 3.1.1.31). Catalysed by 6-phosphogluconolactonase: Clim_2075.
Step 3: 6-Phospho-D-gluconate <=> D-Ribulose 5-phosphate. 6-Phospho-D-gluconate + NADP+ <=> D-Ribulose 5-phosphate + CO2 + NADPH + H+ (R01528, EC 1.1.1.44). Catalysed by 6-phosphogluconate dehydrogenase: Clim_2077. Alternatively: 6-Phospho-D-gluconate + NAD+ <=> D-Ribulose 5-phosphate + CO2 + NADH + H+ (R10221, EC 1.1.1.343). Catalysed by 6-phosphogluconate dehydrogenase: Clim_2077.
Step 4: D-Ribulose 5-phosphate <=> D-Xylulose 5-phosphate (R01529, EC 5.1.3.1). Catalysed by ribulose-phosphate 3-epimerase: Clim_0469.
Step 5: From the product of step 3: D-Ribulose 5-phosphate <=> D-Ribose 5-phosphate. D-Ribose 5-phosphate <=> D-Ribulose 5-phosphate (R01056, EC 5.3.1.6). Catalysed by ribose 5-phosphate isomerase B: Clim_1258.
Step 6: D-Ribose 5-phosphate + D-Xylulose 5-phosphate <=> Sedoheptulose 7-phosphate + D-Glyceraldehyde 3-phosphate. Sedoheptulose 7-phosphate + D-Glyceraldehyde 3-phosphate <=> D-Ribose 5-phosphate + D-Xylulose 5-phosphate (R01641, EC 2.2.1.1). Catalysed by transketolase: Clim_0874, Clim_1184.
Step 7: Sedoheptulose 7-phosphate + D-Glyceraldehyde 3-phosphate <=> D-Erythrose 4-phosphate + D-Fructose 6-phosphate (R08575, EC 2.2.1.2). Catalysed by transaldolase: Clim_2479.
Step 8: D-Erythrose 4-phosphate + D-Xylulose 5-phosphate <=> D-Fructose 6-phosphate + D-Glyceraldehyde 3-phosphate. D-Fructose 6-phosphate + D-Glyceraldehyde 3-phosphate <=> D-Erythrose 4-phosphate + D-Xylulose 5-phosphate (R01067, EC 2.2.1.1). Catalysed by transketolase: Clim_0874, Clim_1184.
Step 9: D-Fructose 6-phosphate <=> alpha-D-Glucose 6-phosphate. alpha-D-Glucose 6-phosphate <=> D-Fructose 6-phosphate (R13199, EC 5.3.1.9). Catalysed by glucose-6-phosphate isomerase: Clim_0975.
Step 10: alpha-D-Glucose 6-phosphate <=> beta-D-Glucose 6-phosphate (R02739, EC 5.3.1.9). Catalysed by glucose-6-phosphate isomerase: Clim_0975.

[Reductive pentose phosphate cycle (Calvin cycle) (module M00165, partly present)]
Step 1: CO2 + D-Ribulose 1,5-bisphosphate <=> 3-Phospho-D-glycerate. D-Ribulose 1,5-bisphosphate + CO2 + H2O <=> 2 3-Phospho-D-glycerate (R00024, EC 4.1.1.39). Catalysed by ribulose-bisphosphate carboxylase large chain: Clim_1970.
Step 2: 3-Phospho-D-glycerate <=> 3-Phospho-D-glyceroyl phosphate. ATP + 3-Phospho-D-glycerate <=> ADP + 3-Phospho-D-glyceroyl phosphate (R01512, EC 2.7.2.3). Catalysed by phosphoglycerate kinase: Clim_2515.
Step 3: 3-Phospho-D-glyceroyl phosphate <=> D-Glyceraldehyde 3-phosphate. D-Glyceraldehyde 3-phosphate + Orthophosphate + NAD+ <=> 3-Phospho-D-glyceroyl phosphate + NADH + H+ (R01061, EC 1.2.1.12). Catalysed by glyceraldehyde 3-phosphate dehydrogenase (phosphorylating): Clim_1689.
Step 4: D-Glyceraldehyde 3-phosphate <=> Glycerone phosphate (R01015, EC 5.3.1.1). Catalysed by triosephosphate isomerase (TIM): Clim_1670.
Step 5: D-Glyceraldehyde 3-phosphate + Glycerone phosphate <=> D-Fructose 1,6-bisphosphate. D-Fructose 1,6-bisphosphate <=> Glycerone phosphate + D-Glyceraldehyde 3-phosphate (R01068, EC 4.1.2.13). Catalysed by fructose-bisphosphate aldolase, class I: Clim_1927; fructose-bisphosphate aldolase, class II: Clim_1253.
Step 6: D-Fructose 1,6-bisphosphate <=> D-Fructose 6-phosphate. D-Fructose 1,6-bisphosphate + H2O <=> D-Fructose 6-phosphate + Orthophosphate (R00762, EC 3.1.3.11). Catalysed by fructose-1,6-bisphosphatase I: Clim_0557.
Step 7: D-Fructose 6-phosphate + D-Glyceraldehyde 3-phosphate <=> D-Erythrose 4-phosphate + D-Xylulose 5-phosphate. Reaction R01067 (Clim_0874, Clim_1184), as in step 8 of module M00004.
Step 8: D-Erythrose 4-phosphate + Glycerone phosphate <=> Sedoheptulose 1,7-bisphosphate. Sedoheptulose 1,7-bisphosphate <=> Glycerone phosphate + D-Erythrose 4-phosphate (R01829, EC 4.1.2.13). Catalysed by fructose-bisphosphate aldolase, class I: Clim_1927; fructose-bisphosphate aldolase, class II: Clim_1253.
Step 9: From the product of step 7: D-Erythrose 4-phosphate + D-Fructose 6-phosphate <=> Sedoheptulose 7-phosphate + D-Glyceraldehyde 3-phosphate. Reaction R08575 (Clim_2479), as in step 7 of module M00004.
Step 10: From the product of step 8: Sedoheptulose 1,7-bisphosphate <=> Sedoheptulose 7-phosphate. Reaction R01845. No gene is listed for this step.
Step 11: Sedoheptulose 7-phosphate + D-Glyceraldehyde 3-phosphate <=> D-Ribose 5-phosphate + D-Xylulose 5-phosphate. Reaction R01641 (Clim_0874, Clim_1184), as in step 6 of module M00004.
Step 12: D-Ribose 5-phosphate <=> D-Ribulose 5-phosphate. Reaction R01056 (Clim_1258), as in step 5 of module M00004.
Step 13: From the product of step 11: D-Xylulose 5-phosphate <=> D-Ribulose 5-phosphate. Reaction R01529 (Clim_0469), as in step 4 of module M00004.
Step 14: D-Ribulose 5-phosphate <=> D-Ribulose 1,5-bisphosphate. Reaction R01523. No gene is listed for this step.

[Dissimilatory sulfate reduction, sulfate => H2S (module M00596, partly present)]
Step 1: Sulfate <=> Adenylyl sulfate. Reaction R00529. No gene is listed for this step.
Step 2: Adenylyl sulfate <=> Sulfite. Reaction R08553. No gene is listed for this step.
Step 3: Sulfite <=> Protein-trisulfide. Protein-trisulfide + NAD+ + 3 H2O <=> Protein dithiol + Sulfite + NADH + H+ (R00861, EC 1.8.1.22). Catalysed by dissimilatory sulfite reductase alpha subunit: Clim_0694; dissimilatory sulfite reductase beta subunit: Clim_0695; dissimilatory sulfite reductase flavoprotein subunit: Clim_0696.
Step 4: Protein-trisulfide <=> Hydrogen sulfide. Hydrogen sulfide + Protein dithiol + 2 p-Benzoquinone <=> Protein-trisulfide + 2 Hydroquinone (R13227, EC 1.8.5.10). Catalysed by [DsrC]-trisulfide reductase subunit M: Clim_0703; [DsrC]-trisulfide reductase subunit K: Clim_0704; [DsrC]-trisulfide reductase subunit O: Clim_0706; [DsrC]-trisulfide reductase subunit P: Clim_0707.

[Further reactions]
Acetyl-CoA <=> Malonyl-CoA. ATP + Acetyl-CoA + HCO3- <=> ADP + Orthophosphate + Malonyl-CoA (R00742, EC 6.4.1.2). Catalysed by acetyl-CoA carboxylase, biotin carboxylase subunit: Clim_0198; acetyl-CoA carboxylase carboxyl transferase subunit alpha: Clim_0202; acetyl-CoA carboxylase carboxyl transferase subunit beta: Clim_0403; acetyl-CoA carboxylase biotin carboxyl carrier protein: Clim_0199.
Propanoyl-CoA <=> (S)-Methylmalonyl-CoA. ATP + Propanoyl-CoA + HCO3- <=> ADP + Orthophosphate + (S)-Methylmalonyl-CoA (R01859, EC 6.4.1.3). Catalysed by propionyl-CoA carboxylase alpha subunit: Clim_1375.
(S)-Methylmalonyl-CoA <=> (R)-Methylmalonyl-CoA. (R)-Methylmalonyl-CoA <=> (S)-Methylmalonyl-CoA (R02765, EC 5.1.99.1). Catalysed by methylmalonyl-CoA/ethylmalonyl-CoA epimerase: Clim_0871.
(R)-Methylmalonyl-CoA <=> Succinyl-CoA (R00833, EC 5.4.99.2). Catalysed by methylmalonyl-CoA mutase: Clim_0868, Clim_0869.
(2S)-Ethylmalonyl-CoA <=> (2R)-Ethylmalonyl-CoA (R09979, EC 5.1.99.1). Catalysed by methylmalonyl-CoA/ethylmalonyl-CoA epimerase: Clim_0871.
Oxaloacetate + Acetyl-CoA <=> Citrate. Citrate + CoA <=> Acetyl-CoA + H2O + Oxaloacetate (R00351, EC 2.3.3.1). Catalysed by citrate synthase: Clim_2042.
Isocitrate <=> Oxalosuccinate. Isocitrate + NADP+ <=> Oxalosuccinate + NADPH + H+ (R01899, EC 1.1.1.42). Catalysed by isocitrate dehydrogenase: Clim_0553.
Oxalosuccinate <=> 2-Oxoglutarate. Oxalosuccinate <=> 2-Oxoglutarate + CO2 (R00268, EC 1.1.1.42). Catalysed by isocitrate dehydrogenase: Clim_0553.
2-Oxoglutarate <=> L-Glutamate. L-Glutamate + NADP+ + H2O <=> 2-Oxoglutarate + Ammonia + NADPH + H+ (R00248, EC 1.4.1.13, 1.4.1.3). Catalysed by glutamate dehydrogenase (NAD(P)+): Clim_0179; glutamate synthase (NADPH) large chain: Clim_1937; glutamate synthase (NADPH) small chain: Clim_1936, Clim_2002.
5-Oxopentanoate <=> Glutarate. 5-Oxopentanoate + NAD+ + H2O <=> Glutarate + NADH + H+ (R02401, EC 1.2.1.20). Catalysed by succinate-semialdehyde dehydrogenase / glutarate-semialdehyde dehydrogenase: Clim_0388.
Glycine <=> L-Serine. 5,10-Methylenetetrahydrofolate + Glycine + H2O <=> Tetrahydrofolate + L-Serine (R00945, EC 2.1.2.1). Catalysed by glycine hydroxymethyltransferase: Clim_1965.
2-Phospho-D-glycerate <=> Phosphoenolpyruvate. 2-Phospho-D-glycerate <=> Phosphoenolpyruvate + H2O (R00658, EC 4.2.1.11). Catalysed by enolase 1/2/3: Clim_0186.
Phenylacetic acid <=> Phenylacetyl-CoA. ATP + Phenylacetic acid + CoA <=> AMP + Diphosphate + Phenylacetyl-CoA (R02539, EC 6.2.1.30). Catalysed by phenylacetate-CoA ligase: Clim_0075.
Coenzyme M 7-mercaptoheptanoylthreonine-phosphate heterodisulfide <=> Coenzyme B + Coenzyme M. Coenzyme B + Coenzyme M + 2 Oxidized ferredoxin <=> Coenzyme M 7-mercaptoheptanoylthreonine-phosphate heterodisulfide + 2 Reduced ferredoxin + 2 H+ (R11931, EC 1.8.7.3). Catalysed by heterodisulfide reductase subunit A2: Clim_1200; heterodisulfide reductase subunit B2: Clim_1201.
Coenzyme M 7-mercaptoheptanoylthreonine-phosphate heterodisulfide <=> Coenzyme B + Coenzyme M. Coenzyme B + Coenzyme M + 2 Coenzyme F420 + 2 Reduced ferredoxin + 2 H+ <=> Coenzyme M 7-mercaptoheptanoylthreonine-phosphate heterodisulfide + 2 Reduced coenzyme F420 + 2 Oxidized ferredoxin (R11928, EC 1.8.98.4). Catalysed by heterodisulfide reductase subunit A2: Clim_1200; heterodisulfide reductase subunit B2: Clim_1201.
Coenzyme M 7-mercaptoheptanoylthreonine-phosphate heterodisulfide <=> Coenzyme B + Coenzyme M. Coenzyme B + Coenzyme M + 2 Reduced ferredoxin + 2 H+ <=> Coenzyme M 7-mercaptoheptanoylthreonine-phosphate heterodisulfide + 2 Oxidized ferredoxin + 2 Hydrogen (R11943, EC 1.8.98.5). Catalysed by heterodisulfide reductase subunit A2: Clim_1200; heterodisulfide reductase subunit B2: Clim_1201; F420-non-reducing hydrogenase iron-sulfur subunit: Clim_1199.
Coenzyme M 7-mercaptoheptanoylthreonine-phosphate heterodisulfide <=> Coenzyme B + Coenzyme M. Coenzyme B + Coenzyme M + 2 Reduced ferredoxin + 2 CO2 + 2 H+ <=> Coenzyme M 7-mercaptoheptanoylthreonine-phosphate heterodisulfide + 2 Oxidized ferredoxin + 2 Formate (R11944, EC 1.8.98.6). Catalysed by heterodisulfide reductase subunit A2: Clim_1200; heterodisulfide reductase subunit B2: Clim_1201; F420-non-reducing hydrogenase iron-sulfur subunit: Clim_1199.
Acetate <=> Acetyl phosphate. ATP + Acetate <=> ADP + Acetyl phosphate (R00315, EC 2.7.2.1). Catalysed by acetate kinase: Clim_1325.
Acetate <=> Acetyl-CoA. ATP + Acetate + CoA <=> AMP + Diphosphate + Acetyl-CoA (R00235, EC 6.2.1.1). Catalysed by acetyl-CoA synthetase: Clim_0597.
10-Formyltetrahydrofolate <=> 5,10-Methenyltetrahydrofolate. 5,10-Methenyltetrahydrofolate + H2O <=> 10-Formyltetrahydrofolate + H+ (R01655, EC 3.5.4.9). Catalysed by methylenetetrahydrofolate dehydrogenase (NADP+) / methenyltetrahydrofolate cyclohydrolase: Clim_1112.
5,10-Methenyltetrahydrofolate <=> 5,10-Methylenetetrahydrofolate. 5,10-Methylenetetrahydrofolate + NADP+ <=> 5,10-Methenyltetrahydrofolate + NADPH (R01220, EC 1.5.1.5). Catalysed by methylenetetrahydrofolate dehydrogenase (NADP+) / methenyltetrahydrofolate cyclohydrolase: Clim_1112.
5,10-Methylenetetrahydrofolate <=> 5-Methyltetrahydrofolate. 5-Methyltetrahydrofolate + NAD+ <=> 5,10-Methylenetetrahydrofolate + NADH + H+ (R07168, EC 1.5.1.54). Catalysed by methylenetetrahydrofolate reductase (NADH): Clim_1552.
(2R)-3-Sulfolactate <=> 3-Sulfopyruvate. (2R)-3-Sulfolactate + NAD+ <=> 3-Sulfopyruvate + NADH + H+ (R07136, EC 1.1.1.37). Catalysed by malate dehydrogenase: Clim_1713.
L-Aspartate <=> 4-Phospho-L-aspartate. ATP + L-Aspartate <=> ADP + 4-Phospho-L-aspartate (R00480, EC 2.7.2.4). Catalysed by aspartate kinase: Clim_2419; bifunctional aspartokinase / homoserine dehydrogenase 1: Clim_2330.
4-Phospho-L-aspartate <=> L-Aspartate 4-semialdehyde. L-Aspartate 4-semialdehyde + Orthophosphate + NADP+ <=> 4-Phospho-L-aspartate + NADPH + H+ (R02291, EC 1.2.1.11). Catalysed by aspartate-semialdehyde dehydrogenase: Clim_2131.
2-Hydroxycyclohexane-1-carbonyl-CoA <=> 2-Oxocyclohexane-1-carbonyl-CoA. 2-Hydroxycyclohexane-1-carbonyl-CoA + NAD+ <=> 2-Oxocyclohexane-1-carbonyl-CoA + NADH + H+ (R05582, EC 1.1.1.-). Catalysed by 2-hydroxycyclohexanecarboxyl-CoA dehydrogenase: Clim_1608.
D-Fructose 6-phosphate <=> D-Fructose 1,6-bisphosphate. ATP + D-Fructose 6-phosphate <=> ADP + D-Fructose 1,6-bisphosphate (R00756, EC 2.7.1.11). Catalysed by 6-phosphofructokinase 1: Clim_0452.
Thiosulfate <=> Tetrathionate. 2 Thiosulfate + Decylubiquinone <=> Tetrathionate + Decylubiquinol (R07177, EC 1.8.5.2). Catalysed by thiosulfate dehydrogenase (quinone) large subunit: Clim_1418.
Thiosulfate <=> Sulfate. Thiosulfate + 5 H2O + 8 Ferricytochrome c <=> 2 Sulfate + 8 Ferrocytochrome c + 10 H+ (R10151). Catalysed by sulfur-oxidizing protein SoxY: Clim_0008; sulfur-oxidizing protein SoxZ: Clim_0009.
Hydrogen sulfide <=> Sulfur. Hydrogen sulfide + 2 Ferricytochrome c <=> Sulfur + 2 Ferrocytochrome c + 2 H+ (R09499, EC 1.8.2.3). Catalysed by sulfide dehydrogenase [flavocytochrome c] flavoprotein chain: Clim_0011; cytochrome subunit of sulfide dehydrogenase: Clim_0010.
(Z)-But-2-ene-1,2,3-tricarboxylate <=> (2S,3R)-3-Hydroxybutane-1,2,3-tricarboxylate. (2S,3R)-3-Hydroxybutane-1,2,3-tricarboxylate <=> (Z)-But-2-ene-1,2,3-tricarboxylate + H2O (R04425, EC 4.2.1.99). Catalysed by aconitate hydratase 2 / 2-methylisocitrate dehydratase: Clim_0515; aconitate hydratase A / 2-methylisocitrate dehydratase: Clim_2436.
Acetaldehyde <=> Acetate. Acetaldehyde + NAD+ + H2O <=> Acetate + NADH + H+ (R00710, EC 1.2.1.3). Catalysed by aldehyde dehydrogenase (NAD+): Clim_2085.
Acetylene <=> Ethylene. Acetylene + Reduced ferredoxin + 2 H+ + ATP + H2O <=> Ethylene + Oxidized ferredoxin + ADP + Orthophosphate (R05496, EC 1.18.6.1). Catalysed by nitrogenase molybdenum-iron protein alpha chain: Clim_0682; nitrogenase iron protein NifH: Clim_0685; nitrogenase molybdenum-iron protein beta chain: Clim_0681.
Succinate <=> Succinyl-CoA. Succinyl-CoA + Acetate <=> Acetyl-CoA + Succinate (R10343, EC 2.8.3.18). Catalysed by succinyl-CoA:acetate CoA-transferase: Clim_1025.
Pyruvate <=> Acetyl-CoA. Pyruvate + CoA + NAD+ <=> Acetyl-CoA + CO2 + NADH + H+ (R00209, EC 1.2.1.104). Catalysed by dihydrolipoyl dehydrogenase: Clim_1379, Clim_1494.
Succinate semialdehyde <=> Succinate. Succinate semialdehyde + NAD+ + H2O <=> Succinate + NADH + H+ (R00713, EC 1.2.1.16). Catalysed by succinate-semialdehyde dehydrogenase / glutarate-semialdehyde dehydrogenase: Clim_0388.
Succinate semialdehyde <=> Succinate. Succinate semialdehyde + NADP+ + H2O <=> Succinate + NADPH + H+ (R00714, EC 1.2.1.16, 1.2.1.79). Catalysed by succinate-semialdehyde dehydrogenase / glutarate-semialdehyde dehydrogenase: Clim_0388.
Oxaloacetate <=> Phosphoenolpyruvate. GTP + Oxaloacetate <=> GDP + Phosphoenolpyruvate + CO2 (R00431, EC 4.1.1.32). Catalysed by phosphoenolpyruvate carboxykinase (GTP): Clim_0031.
Oxaloacetate <=> Phosphoenolpyruvate. ITP + Oxaloacetate <=> IDP + Phosphoenolpyruvate + CO2 (R00726, EC 4.1.1.32). Catalysed by phosphoenolpyruvate carboxykinase (GTP): Clim_0031.
L-Glutamate <=> L-Glutamine. 2 L-Glutamate + NADP+ <=> L-Glutamine + 2-Oxoglutarate + NADPH + H+ (R00114, EC 1.4.1.13). Catalysed by glutamate synthase (NADPH) large chain: Clim_1937; glutamate synthase (NADPH) small chain: Clim_1936, Clim_2002.
L-Glutamate <=> 2-Oxoglutarate. L-Glutamate + NAD+ + H2O <=> 2-Oxoglutarate + Ammonia + NADH + H+ (R00243, EC 1.4.1.3). Catalysed by glutamate dehydrogenase (NAD(P)+): Clim_0179.
2-Oxoglutarate <=> Succinyl-CoA. 2-Oxoglutarate + CoA + NAD+ <=> Succinyl-CoA + CO2 + NADH + H+ (R08549, EC 1.2.1.105). Catalysed by 2-oxoglutarate dehydrogenase E1 component: Clim_1377; dihydrolipoyl dehydrogenase: Clim_1379, Clim_1494; 2-oxoglutarate dehydrogenase E2 component (dihydrolipoamide succinyltransferase): Clim_1378.
L-Glutamate <=> L-Glutamyl-tRNA(Glu). tRNA(Glu) + L-Glutamate + ATP <=> L-Glutamyl-tRNA(Glu) + Diphosphate + AMP (R05578, EC 6.1.1.17). Catalysed by glutamyl-tRNA synthetase: Clim_0359.
L-Glutamyl-tRNA(Glu) <=> (S)-4-Amino-5-oxopentanoate. L-Glutamyl-tRNA(Glu) + NADPH + H+ <=> (S)-4-Amino-5-oxopentanoate + tRNA(Glu) + NADP+ (R04109, EC 1.2.1.70). Catalysed by glutamyl-tRNA reductase: Clim_0894.
(S)-4-Amino-5-oxopentanoate <=> 5-Aminolevulinate. 5-Aminolevulinate <=> (S)-4-Amino-5-oxopentanoate (R02272, EC 5.4.3.8). Catalysed by glutamate-1-semialdehyde 2,1-aminomutase: Clim_2394.
5-Aminolevulinate <=> Porphobilinogen. 2 5-Aminolevulinate <=> Porphobilinogen + 2 H2O (R00036, EC 4.2.1.24). Catalysed by porphobilinogen synthase: Clim_0882.
Porphobilinogen <=> Hydroxymethylbilane. 4 Porphobilinogen + H2O <=> Hydroxymethylbilane + 4 Ammonia (R00084, EC 2.5.1.61). Catalysed by hydroxymethylbilane synthase: Clim_0893.
Hydroxymethylbilane <=> Uroporphyrinogen III. Hydroxymethylbilane <=> Uroporphyrinogen III + H2O (R03165, EC 4.2.1.75). Catalysed by uroporphyrinogen-III synthase: Clim_0892; uroporphyrinogen III methyltransferase / synthase: Clim_0709.
Uroporphyrinogen III <=> Precorrin 2. 2 S-Adenosyl-L-methionine + Uroporphyrinogen III <=> 2 S-Adenosyl-L-homocysteine + Precorrin 2 (R03194, EC 2.1.1.107). Catalysed by uroporphyrin-III C-methyltransferase: Clim_1009; uroporphyrinogen III methyltransferase / synthase: Clim_0709.
3-Phospho-D-glycerate <=> 3-Phosphonooxypyruvate. 3-Phospho-D-glycerate + NAD+ <=> 3-Phosphonooxypyruvate + NADH + H+ (R01513, EC 1.1.1.95). Catalysed by D-3-phosphoglycerate dehydrogenase / 2-oxoglutarate reductase: Clim_0967, Clim_1897.
Glycerone phosphate <=> Methylglyoxal. Glycerone phosphate <=> Methylglyoxal + Orthophosphate (R01016, EC 4.2.3.3). Catalysed by methylglyoxal synthase: Clim_1144.
D-Fructose 6-phosphate <=> D-Erythrose 4-phosphate. D-Fructose 6-phosphate + Orthophosphate <=> Acetyl phosphate + D-Erythrose 4-phosphate + H2O (R00761, EC 4.1.2.22). Catalysed by xylulose-5-phosphate/fructose-6-phosphate phosphoketolase: Clim_1324.
D-Ribose 5-phosphate <=> 5-Phospho-alpha-D-ribose 1-diphosphate. ATP + D-Ribose 5-phosphate <=> AMP + 5-Phospho-alpha-D-ribose 1-diphosphate (R01049, EC 2.7.6.1). Catalysed by ribose-phosphate pyrophosphokinase: Clim_1541.
Glutaconyl-1-CoA <=> Crotonoyl-CoA. Glutaconyl-1-CoA <=> Crotonoyl-CoA + CO2 (R03028, EC 1.3.8.6, 7.2.4.5). Catalysed by carboxybiotin decarboxylase: Clim_0809, Clim_0886; glutaconyl-CoA/methylmalonyl-CoA decarboxylase subunit gamma: Clim_0887; glutaconyl-CoA/methylmalonyl-CoA decarboxylase subunit delta: Clim_0888.
L-Serine <=> O-Acetyl-L-serine. L-Serine + Acetyl-CoA <=> O-Acetyl-L-serine + CoA (R00586, EC 2.3.1.30). Catalysed by serine O-acetyltransferase: Clim_0880, Clim_1841, Clim_1845.
Hydrogen sulfide + O-Acetyl-L-serine <=> Acetate + L-Cysteine. O-Acetyl-L-serine + Hydrogen sulfide <=> L-Cysteine + Acetate (R00897, EC 2.5.1.47). Catalysed by cysteine synthase: Clim_2176.
L-Serine <=> 5,10-Methylenetetrahydromethanopterin. L-Serine + 5,6,7,8-Tetrahydromethanopterin <=> 5,10-Methylenetetrahydromethanopterin + Glycine + H2O (R09099, EC 2.1.2.1). Catalysed by glycine hydroxymethyltransferase: Clim_1965.
2-Phospho-D-glycerate <=> 3-Phospho-D-glycerate (R01518, EC 5.4.2.11). Catalysed by 2,3-bisphosphoglycerate-dependent phosphoglycerate mutase: Clim_1938.
alpha-D-Glucose 6-phosphate <=> beta-D-Fructose 6-phosphate (R02740, EC 5.3.1.9). Catalysed by glucose-6-phosphate isomerase: Clim_0975.
3-Fumarylpyruvate <=> Fumarate + Pyruvate. 3-Fumarylpyruvate + H2O <=> Fumarate + Pyruvate (R01085, EC 3.7.1.20). Catalysed by fumarylpyruvate hydrolase: Clim_1261.
Methylamine <=> N-Methyl-L-glutamate. Methylamine + L-Glutamate <=> Ammonia + N-Methyl-L-glutamate (R01586, EC 2.1.1.21). Catalysed by methylamine---glutamate N-methyltransferase subunit C: Clim_1229.
L-Aspartate 4-semialdehyde <=> (2S,4S)-4-Hydroxy-2,3,4,5-tetrahydrodipicolinate. L-Aspartate 4-semialdehyde + Pyruvate <=> (2S,4S)-4-Hydroxy-2,3,4,5-tetrahydrodipicolinate + H2O (R10147, EC 4.3.3.7). Catalysed by 4-hydroxy-tetrahydrodipicolinate synthase: Clim_0622.
Ammonia <=> L-Glutamine. ATP + L-Glutamate + Ammonia <=> ADP + Orthophosphate + L-Glutamine (R00253, EC 6.3.1.2). Catalysed by glutamine synthetase: Clim_0919.
3'-Phosphoadenylyl sulfate <=> Adenylyl sulfate. 3'-Phosphoadenylyl sulfate + H2O <=> Adenylyl sulfate + Orthophosphate (R00508, EC 3.1.3.7). Catalysed by 3'(2'), 5'-bisphosphate nucleotidase: Clim_1215; bifunctional oligoribonuclease and PAP phosphatase NrnA: Clim_1412.
O-Succinyl-L-homoserine + Hydrogen sulfide <=> L-Homocysteine + Succinate (R01288, EC 2.5.1.48). Catalysed by cystathionine gamma-synthase: Clim_0667.
Hydrogen sulfide <=> Polysulfide. n Hydrogen sulfide + n Quinone <=> Polysulfide + n Hydroquinone (R10152, EC 1.8.5.4). Catalysed by sulfide:quinone oxidoreductase: Clim_1369, Clim_2405.
Nitrogen <=> Ammonia. 16 ATP + Nitrogen + 8 Reduced ferredoxin + 8 H+ + 16 H2O <=> 16 Orthophosphate + 16 ADP + 8 Oxidized ferredoxin + 2 Ammonia + Hydrogen (R05185, EC 1.18.6.1). Catalysed by nitrogenase molybdenum-iron protein alpha chain: Clim_0682; nitrogenase iron protein NifH: Clim_0685; nitrogenase molybdenum-iron protein beta chain: Clim_0681.
Thiosulfate <=> Hydrogen sulfide. Thiosulfate + Menaquinol <=> Sulfite + Hydrogen sulfide + Menaquinone (R10149, EC 1.8.5.5). Catalysed by thiosulfate reductase / polysulfide reductase chain A: Clim_2400.
UDP-glucose <=> UDP-glucuronate. UDP-glucose + H2O + 2 NAD+ <=> UDP-glucuronate + 2 NADH + 2 H+ (R00286, EC 1.1.1.22). Catalysed by UDPglucose 6-dehydrogenase: Clim_1408.
Trithionate <=> HSO3-. Trithionate + HO- + NAD+ + 2 H2O <=> 3 HSO3- + NADH + H+ (R00295, EC 1.8.1.22). Catalysed by dissimilatory sulfite reductase alpha subunit: Clim_0694; dissimilatory sulfite reductase beta subunit: Clim_0695; dissimilatory sulfite reductase flavoprotein subunit: Clim_0696.
O-Phospho-L-serine <=> L-Serine. O-Phospho-L-serine + H2O <=> L-Serine + Orthophosphate (R00582, EC 3.1.3.3). Catalysed by phosphoserine phosphatase: Clim_0216.
D-Fructose 1-phosphate <=> Glycerone phosphate. D-Fructose 1-phosphate <=> Glycerone phosphate + D-Glyceraldehyde (R02568, EC 4.1.2.13). Catalysed by fructose-bisphosphate aldolase, class I: Clim_1927; fructose-bisphosphate aldolase, class II: Clim_1253.
D-Glucose 1-phosphate <=> alpha-D-Glucose. D-Glucose 1-phosphate + H2O <=> alpha-D-Glucose + Orthophosphate (R00947, EC 3.1.3.10). Catalysed by glucose-1-phosphatase: Clim_2165.
beta-D-Glucose <=> D-Glucono-1,5-lactone. beta-D-Glucose + NAD+ <=> D-Glucono-1,5-lactone + NADH + H+ (R01520, EC 1.1.1.47). Catalysed by glucose 1-dehydrogenase: Clim_1969.
beta-D-Glucose <=> D-Glucono-1,5-lactone. beta-D-Glucose + NADP+ <=> D-Glucono-1,5-lactone + NADPH + H+ (R01521, EC 1.1.1.47). Catalysed by glucose 1-dehydrogenase: Clim_1969.
beta-D-Glucose <=> beta-D-Glucose 6-phosphate. ATP + beta-D-Glucose <=> ADP + beta-D-Glucose 6-phosphate (R01600, EC 2.7.1.2). Catalysed by glucokinase: Clim_2184.
alpha-D-Glucose <=> alpha-D-Glucose 6-phosphate. ATP + alpha-D-Glucose <=> ADP + alpha-D-Glucose 6-phosphate (R01786, EC 2.7.1.2). Catalysed by glucokinase: Clim_2184.
Benzoyl phosphate <=> Benzoate. Benzoyl phosphate + H2O <=> Benzoate + Orthophosphate (R01421, EC 3.6.1.7). Catalysed by acylphosphatase: Clim_0086.
L-Homoserine <=> O-Phospho-L-homoserine. ATP + L-Homoserine <=> ADP + O-Phospho-L-homoserine (R01771, EC 2.7.1.39). Catalysed by homoserine kinase: Clim_2333.
O-Phospho-L-homoserine <=> L-Threonine. O-Phospho-L-homoserine + H2O <=> L-Threonine + Orthophosphate (R01466, EC 4.2.3.1). Catalysed by threonine synthase: Clim_2334.
L-Homoserine <=> L-Aspartate 4-semialdehyde. L-Homoserine + NAD+ <=> L-Aspartate 4-semialdehyde + NADH + H+ (R01773, EC 1.1.1.3). Catalysed by bifunctional aspartokinase / homoserine dehydrogenase 1: Clim_2330.
L-Homoserine <=> L-Aspartate 4-semialdehyde. L-Homoserine + NADP+ <=> L-Aspartate 4-semialdehyde + NADPH + H+ (R01775, EC 1.1.1.3). Catalysed by bifunctional aspartokinase / homoserine dehydrogenase 1: Clim_2330.
L-Homoserine <=> O-Succinyl-L-homoserine. Succinyl-CoA + L-Homoserine <=> CoA + O-Succinyl-L-homoserine (R01777, EC 2.3.1.46). Catalysed by homoserine O-acetyltransferase/O-succinyltransferase: Clim_1824.
LL-2,6-Diaminoheptanedioate <=> meso-2,6-Diaminoheptanedioate (R02735, EC 5.1.1.7). Catalysed by diaminopimelate epimerase: Clim_0181.
meso-2,6-Diaminoheptanedioate <=> L-Lysine. meso-2,6-Diaminoheptanedioate <=> L-Lysine + CO2 (R00451, EC 4.1.1.20). Catalysed by diaminopimelate decarboxylase: Clim_1553.
D-Fructose <=> D-Fructose 1-phosphate. Protein N(pi)-phospho-L-histidine + D-Fructose <=> Protein histidine + D-Fructose 1-phosphate (R03232, EC 2.7.1.202). Catalysed by fructose PTS system EIIA component: Clim_0294.
D-Allose 6-phosphate <=> D-Allulose 6-phosphate (R09030, EC 5.3.1.6). Catalysed by ribose 5-phosphate isomerase B: Clim_1258.
2,3,4,5-Tetrahydrodipicolinate <=> (2S,4S)-4-Hydroxy-2,3,4,5-tetrahydrodipicolinate. 2,3,4,5-Tetrahydrodipicolinate + NAD+ + H2O <=> (2S,4S)-4-Hydroxy-2,3,4,5-tetrahydrodipicolinate + NADH + H+ (R04198, EC 1.17.1.8). Catalysed by 4-hydroxy-tetrahydrodipicolinate reductase: Clim_2054.
2,3,4,5-Tetrahydrodipicolinate <=> (2S,4S)-4-Hydroxy-2,3,4,5-tetrahydrodipicolinate. 2,3,4,5-Tetrahydrodipicolinate + NADP+ + H2O <=> (2S,4S)-4-Hydroxy-2,3,4,5-tetrahydrodipicolinate + NADPH + H+ (R04199, EC 1.17.1.8). Catalysed by 4-hydroxy-tetrahydrodipicolinate reductase: Clim_2054.
2,3,4,5-Tetrahydrodipicolinate <=> N-Succinyl-2-L-amino-6-oxoheptanedioate. Succinyl-CoA + 2,3,4,5-Tetrahydrodipicolinate + H2O <=> CoA + N-Succinyl-2-L-amino-6-oxoheptanedioate (R04365, EC 2.3.1.117). Catalysed by 2,3,4,5-tetrahydropyridine-2,6-dicarboxylate N-succinyltransferase: Clim_0019.
N-Succinyl-LL-2,6-diaminoheptanedioate <=> N-Succinyl-2-L-amino-6-oxoheptanedioate. N-Succinyl-LL-2,6-diaminoheptanedioate + 2-Oxoglutarate <=> N-Succinyl-2-L-amino-6-oxoheptanedioate + L-Glutamate (R04475, EC 2.6.1.17). Catalysed by acetylornithine/N-succinyldiaminopimelate aminotransferase: Clim_1957.
Chloroacetaldehyde <=> Chloroacetic acid. Chloroacetaldehyde + NAD+ + H2O <=> Chloroacetic acid + NADH + H+ (R05286, EC 1.2.1.3). Catalysed by aldehyde dehydrogenase (NAD+): Clim_2085.
trans-3-Chloroallyl aldehyde <=> trans-3-Chloroacrylic acid. trans-3-Chloroallyl aldehyde + H2O <=> trans-3-Chloroacrylic acid + 2 H+ (R05237, EC 1.2.1.3). Catalysed by aldehyde dehydrogenase (NAD+): Clim_2085.
cis-3-Chloroallyl aldehyde <=> cis-3-Chloroacrylic acid. cis-3-Chloroallyl aldehyde + H2O <=> cis-3-Chloroacrylic acid + 2 H+ (R05238, EC 1.2.1.3). Catalysed by aldehyde dehydrogenase (NAD+): Clim_2085.
Trinitrotoluene <=> 4-Hydroxylamino-2,6-dinitrotoluene. Trinitrotoluene + 2 NADPH + 2 H+ <=> 4-Hydroxylamino-2,6-dinitrotoluene + 2 NADP+ + H2O (R08014, EC 1.-.-.-). Catalysed by N-ethylmaleimide reductase: Clim_1438.
2,4-Diamino-6-nitrotoluene <=> 2,4-Diamino-6-hydroxylaminotoluene (R08034, EC 1.12.99.6). Catalysed by hydrogenase large subunit: Clim_0856; hydrogenase small subunit: Clim_0855.
2,4-Diamino-6-hydroxylaminotoluene <=> 2,4,6-Triaminotoluene (R08035, EC 1.8.1.22). Catalysed by dissimilatory sulfite reductase alpha subunit: Clim_0694; dissimilatory sulfite reductase beta subunit: Clim_0695; dissimilatory sulfite reductase flavoprotein subunit: Clim_0696.
Trinitrotoluene <=> 4-Hydroxylamino-2,6-dinitrotoluene. Trinitrotoluene + 2 NADH + 2 H+ <=> 4-Hydroxylamino-2,6-dinitrotoluene + 2 NAD+ + H2O (R08017, EC 1.-.-.-). Catalysed by N-ethylmaleimide reductase: Clim_1438.
Trinitrotoluene <=> 2-Hydroxylamino-4,6-dinitrotoluene. Trinitrotoluene + 2 NADH + 2 H+ <=> 2-Hydroxylamino-4,6-dinitrotoluene + 2 NAD+ + H2O (R08042, EC 1.-.-.-). Catalysed by N-ethylmaleimide reductase: Clim_1438.

[Modules complete in this genome]
Pentose phosphate pathway (Pentose phosphate cycle) (M00004)
Pentose phosphate pathway, oxidative phase, glucose-6P => ribulose-5P (M00006)
Pentose phosphate pathway, non-oxidative phase, fructose-6P => ribose-5P (M00007)
Reductive citrate cycle (Arnon-Buchanan cycle) (M00173)
CAM (Crassulacean acid metabolism), dark (M00168)
Nitrogen fixation, nitrogen => ammonia (M00175)
Sulfide oxidation, sulfide => sulfur (M00985)
